Evidenced-Zma-Model_SEED_model (cropsinsilico/tissue-specific-FBA-models): cholesterol biosynthesis (algae, late side-chain reductase)
Organism: Zea mays
4 reactions and 7 genes.
The model file names no subsystems; reactions are grouped by the subsystem or pathway that their identifiers have in BiGG, VMH, KEGG or MetaCyc, so a group may be only a fragment of its pathway.

- 3 NADPH + 2 H+ + 3 O2 + 29-norlanosterol => 4 H2O + 4alpha-methyl-5alpha-cholesta-8,14,24-trien-3beta-ol + 3 NADP + Formate in the cytosol_0. sterol,NADPH:oxygen oxidoreductase (14-methyl cleaving) (EC 1.14.13.70), encoded by GRMZM5G899349_T02.CDS or GRMZM2G068465_T02.CDS or GRMZM5G899349_T01.CDS or GRMZM2G181456_T01.CDS or GRMZM2G068465_T01.CDS.
- 3 NADPH + 2 H+ + 3 O2 + 29-norlanosterol => 4 H2O + 4alpha-methyl-5alpha-cholesta-8,14,24-trien-3beta-ol + 3 NADP + Formate in the endoplasmic_Reticulum_0. sterol,NADPH:oxygen oxidoreductase (14-methyl cleaving) (EC 1.14.13.70), encoded by GRMZM5G899349_T02.CDS or GRMZM2G068465_T02.CDS or GRMZM5G899349_T01.CDS or GRMZM2G181456_T01.CDS or GRMZM2G068465_T01.CDS.
- 4-methylzymosterol => 24-dehydrolophenol in the cytosol_0. RXN-11884 (EC 5.3.3.5), encoded by GRMZM2G003853_T01.CDS or GRMZM2G003853_T02.CDS.
- 4-methylzymosterol => 24-dehydrolophenol in the endoplasmic_Reticulum_0. RXN-11884 (EC 5.3.3.5), encoded by GRMZM2G003853_T01.CDS or GRMZM2G003853_T02.CDS.